BiGGr 562_46743: Glycolysis / Gluconeogenesis
Organism: Escherichia coli (genome 562.46743)
18 reactions and 32 genes.
The model file names no subsystems; reactions are grouped by the subsystem or pathway that their identifiers have in BiGG, VMH, KEGG or MetaCyc, so a group may be only a fragment of its pathway.

1. Glucose-1-phosphatase, EC 3.1.3.10
   D-glucopyranose 1-phosphate(2-) + H2O -> D-glucopyranose + phosphate  (cytosol)
   Genes: CICGLJBL_01535 or CICGLJBL_05197 or CICGLJBL_00048

2. hexokinase (D-glucose:ATP), EC 2.7.1.1, 2.7.1.2
   ATP(4-) + D-glucopyranose -> ADP(3-) + D-glucopyranose 6-phosphate(2-) + hydron  (cytosol)
   Genes: CICGLJBL_01443
   Rhea 17825

3. pyruvate kinase, EC 2.7.1.40
   ADP(3-) + hydron + phosphonatoenolpyruvate -> ATP(4-) + pyruvate  (cytosol)
   Genes: CICGLJBL_02144 or CICGLJBL_02326
   Rhea 18157

4. glucose-1-phosphate adenylyltransferase, EC 2.7.7.27
   ATP(4-) + D-glucopyranose 1-phosphate(2-) + hydron -> ADP alpha-D-glucoside(2-) + diphosphate(3-)  (cytosol)
   Genes: CICGLJBL_00407

5. phosphoenolpyruvate synthase, EC 2.7.9.2
   ATP(4-) + H2O + pyruvate -> adenosine 5'-monophosphate(2-) + 2 hydron + phosphonatoenolpyruvate + phosphate  (cytosol)
   Genes: CICGLJBL_02299
   Rhea 11364

6. glyceraldehyde-3-phosphate dehydrogenase, EC 1.2.1.12, 1.2.1.59
   glyceraldehyde 3-phosphate(2-) + NAD(1-) + phosphate <-> 3-phosphonato-D-glyceroyl phosphate(4-) + hydron + NADH(2-)  (cytosol)
   Genes: CICGLJBL_02221 or CICGLJBL_02852

7. phosphoglycerate kinase, EC 2.7.2.3
   3-phosphonato-D-glycerate(3-) + ATP(4-) <-> 3-phosphonato-D-glyceroyl phosphate(4-) + ADP(3-)  (cytosol)
   Genes: CICGLJBL_00886
   Rhea 14801

8. enolase, EC 4.2.1.11
   2-phosphonato-D-glycerate(3-) <-> H2O + phosphonatoenolpyruvate  (cytosol)
   Genes: CICGLJBL_01052
   Rhea 10164

9. phosphofructokinase, EC 2.7.1.11
   ATP(4-) + beta-D-fructofuranose 6-phosphate(2-) -> ADP(3-) + beta-D-fructofuranose 1,6-bisphosphate(4-) + hydron  (cytosol)
   Genes: CICGLJBL_05161 or CICGLJBL_02279
   Rhea 16109

10. fructose-bisphosphatase, EC 3.1.3.11
   beta-D-fructofuranose 1,6-bisphosphate(4-) + H2O -> beta-D-fructofuranose 6-phosphate(2-) + phosphate  (cytosol)
   Genes: CICGLJBL_04826 or CICGLJBL_05152 or CICGLJBL_00877 or CICGLJBL_00048
   Rhea 11064

11. glucose-6-phosphate isomerase, EC 5.3.1.9
   D-glucopyranose 6-phosphate(2-) <-> beta-D-fructofuranose 6-phosphate(2-)  (cytosol)
   Genes: CICGLJBL_05037

12. fructose 6-phosphate aldolase, EC 4.1.2
   beta-D-fructofuranose 6-phosphate(2-) <-> dihydroxyacetone + glyceraldehyde 3-phosphate(2-)  (cytosol)
   Genes: CICGLJBL_03764 or CICGLJBL_05125

13. fructose-bisphosphate aldolase, EC 4.1.2.13
   beta-D-fructofuranose 1,6-bisphosphate(4-) <-> glycerone phosphate(2-) + glyceraldehyde 3-phosphate(2-)  (cytosol)
   Genes: CICGLJBL_00887 or CICGLJBL_01815

14. triose-phosphate isomerase, EC 5.3.1.1
   glycerone phosphate(2-) <-> glyceraldehyde 3-phosphate(2-)  (cytosol)
   Genes: CICGLJBL_05158

15. pyruvate dehydrogenase, EC 1.2.1, 1.2.1.51, 1.2.4.1
   coenzyme A(4-) + NAD(1-) + pyruvate -> acetyl-CoA(4-) + CO2 + NADH(2-)  (cytosol)
   Genes: CICGLJBL_04561 and CICGLJBL_04560 and CICGLJBL_04562
   Rhea 28042

16. glucose-6-phosphate phosphatase, EC 3.1.3.58, 3.1.3.9
   D-glucopyranose 6-phosphate(2-) + H2O -> D-glucopyranose + phosphate  (cytosol)
   Genes: CICGLJBL_03768 or CICGLJBL_05256 or CICGLJBL_01535
   Rhea 16689

17. Glucose-1-phosphatase, EC 3.1.3.10
   D-glucopyranose 1-phosphate(2-) + H2O -> D-glucopyranose + phosphate  (periplasm)
   Genes: CICGLJBL_03515 or CICGLJBL_04245

18. phosphoglycerate mutase, EC 5.4.2.1, 5.4.2.11, 5.4.2.12
   2-phosphonato-D-glycerate(3-) <-> 3-phosphonato-D-glycerate(3-)  (cytosol)
   Genes: CICGLJBL_03881 or CICGLJBL_00184
   Rhea 15901